EbieneusiH348 (maureencarey/paradigm): tRNA charging
Organism: an organism or community that the file does not name
20 reactions and 25 genes.
The model file names no subsystems; reactions are grouped by the subsystem or pathway that their identifiers have in BiGG, VMH, KEGG or MetaCyc, so a group may be only a fragment of its pathway.

1. Alanyl-tRNA synthetase, EC 6.1.1.7
   L-Alanine + ATP + TRNA(Ala) => L-Alanyl-tRNA(Ala) + AMP + Diphosphate  (cytosol)
   Genes: EBI_22575-t26_1-p1

2. Arginyl-tRNA synthetase, EC 6.1.1.19
   L-Arginine + ATP + TRNA(Arg) => AMP + L-Arginyl-tRNA(Arg) + Diphosphate  (cytosol)
   Genes: EBI_22720-t26_1-p1

3. Aspartyl-tRNA synthetase, EC 6.1.1.23, 6.1.1.12
   L-Aspartate + ATP + TRNA(Asp) => AMP + L-Aspartyl-tRNA(Asp) + Diphosphate  (cytosol)
   Genes: EBI_21705-t26_1-p1

4. Lysyl-tRNA synthetase, EC 6.1.1.6
   ATP + L-Lysine + TRNA(Lys) => AMP + L-Lysine-tRNA (Lys) + Diphosphate  (cytosol)
   Genes: EBI_21705-t26_1-p1 or EBI_25548-t26_1-p1

5. Valyl-tRNA synthetase, EC 6.1.1.9
   ATP + TRNA(Val) + L-Valine => AMP + Diphosphate + L-Valyl-tRNA(Val)  (cytosol)
   Genes: EBI_24206-t26_1-p1

6. Phenylalanyl-tRNA synthetase, EC 6.1.1.20
   ATP + L-Phenylalanine + TRNA(Phe) => AMP + L-Phenylalanyl-tRNA(Phe) + Diphosphate  (cytosol)
   Genes: (EBI_21956-t26_1-p1 and EBI_22775-t26_1-p1) or EBI_22775-t26_1-p1

7. Cysteinyl-tRNA synthetase, EC 6.1.1.15, 6.1.1.16
   ATP + L-Cysteine + TRNA(Cys) => AMP + L-Cysteinyl-tRNA(Cys) + Diphosphate  (cytosol)
   Genes: EBI_21788-t26_1-p1 or EBI_22404-t26_1-p1

8. Leucyl-tRNA synthetase, EC 6.1.1.4
   ATP + L-Leucine + TRNA(Leu) => AMP + L-Leucyl-tRNA(Leu) + Diphosphate  (cytosol)
   Genes: EBI_21702-t26_1-p1

9. Methionyl-tRNA synthetase, EC 6.1.1.10
   ATP + L-Methionine + TRNA(Met) => AMP + L-Methionyl-tRNA (Met) + Diphosphate  (cytosol)
   Genes: EBI_22625-t26_1-p1 or EBI_22784-t26_1-p1 or EBI_25262-t26_1-p1 or EBI_25751-t26_1-p1

10. Threonyl-tRNA synthetase, EC 6.1.1.3
   ATP + L-Threonine + TRNA(Thr) => AMP + Diphosphate + L-Threonyl-tRNA(Thr)  (cytosol)
   Genes: EBI_22768-t26_1-p1

11. Tryptophanyl-tRNA synthetase, EC 6.1.1.2
   ATP + TRNA(Trp) + L-Tryptophan => AMP + Diphosphate + L-Tryptophanyl-tRNA(Trp)  (cytosol)
   Genes: EBI_25071-t26_1-p1

12. Asparaginyl-tRNA synthetase, EC 6.1.1.22
   L-Asparagine + ATP + TRNA Asn C10H17O10PR2 => AMP + L-Asparaginyl-tRNA(Asn) + Diphosphate  (cytosol)
   Genes: EBI_22533-t26_1-p1

13. Glutaminyl-tRNA synthetase, EC 6.1.1.18
   ATP + L-Glutamine + TRNA(Gln) => AMP + L-Glutaminyl-tRNA(Gln) + Diphosphate  (cytosol)
   Genes: EBI_22570-t26_1-p1 or EBI_22577-t26_1-p1

14. Glycyl-tRNA synthetase, EC 6.1.1.14
   ATP + Glycine + TRNA(Gly) => AMP + Glycyl-tRNA(Gly) + Diphosphate  (cytosol)
   Genes: EBI_25557-t26_1-p1

15. Histidyl-tRNA synthetase, EC 6.1.1.21
   ATP + L-Histidine + TRNA(His) => AMP + L-Histidyl-tRNA(His) + Diphosphate  (cytosol)
   Genes: EBI_23237-t26_1-p1

16. Isoleucyl-tRNA synthetase, EC 6.1.1.5
   ATP + L-Isoleucine + TRNA(Ile) => AMP + L-Isoleucyl-tRNA(Ile) + Diphosphate  (cytosol)
   Genes: EBI_22873-t26_1-p1

17. Prolyl-tRNA synthetase, EC 6.1.1.15
   ATP + L-Proline + TRNA(Pro) => AMP + Diphosphate + L-Prolyl-tRNA(Pro)  (cytosol)
   Genes: EBI_21971-t26_1-p1

18. Seryl-tRNA synthetase, EC 6.1.1.11
   ATP + L-Serine + TRNA(Ser) => AMP + Diphosphate + L-Seryl-tRNA(Ser)  (cytosol)
   Genes: EBI_22713-t26_1-p1

19. Tyrosyl-tRNA synthetase, EC 6.1.1.1
   ATP + TRNA(Tyr) + L-Tyrosine => AMP + Diphosphate + L-Tyrosyl-tRNA(Tyr)  (cytosol)
   Genes: EBI_24879-t26_1-p1

20. Seryl-tRNA synthetase (selenocystein), EC 6.1.1.11
   ATP + L-Serine + TRNA(SeCys) => AMP + Diphosphate + L-Seryl-tRNA(Sec)  (cytosol)

Genes: EBI_22575-t26_1-p1, EBI_22720-t26_1-p1, EBI_21705-t26_1-p1, EBI_25548-t26_1-p1, EBI_24206-t26_1-p1, EBI_21956-t26_1-p1, EBI_22775-t26_1-p1, EBI_21788-t26_1-p1, EBI_22404-t26_1-p1, EBI_21702-t26_1-p1, EBI_22625-t26_1-p1, EBI_22784-t26_1-p1, EBI_25262-t26_1-p1, EBI_25751-t26_1-p1, EBI_22768-t26_1-p1, EBI_25071-t26_1-p1, EBI_22533-t26_1-p1, EBI_22570-t26_1-p1, EBI_22577-t26_1-p1, EBI_25557-t26_1-p1, EBI_23237-t26_1-p1, EBI_22873-t26_1-p1, EBI_21971-t26_1-p1, EBI_22713-t26_1-p1, EBI_24879-t26_1-p1